One subsystem of AGORA2 Escherichia coli 96 0932, a genome-scale metabolic model of Escherichia coli 96 0932, version 2.01: 12 reactions and 24 genes.

1. Alanyl Aminopeptidase (Cys-Gly), EC 3.4.11.1, 3.4.11.2, 3.4.11.23, 3.4.13.-, 3.4.13.18
   L-cysteinylglycine + Water => L-cysteine + Glycine  (cytosol)
   Genes: (EC960932_RS22620 or WP_001018194.1) or EC960932_RS24015 or EC960932_RS09470 or EC960932_RS10920 or EC960932_RS22130 or (EC960932_RS27955 or EC960932_RS27960) or (WP_000133587.1 or EC960932_RS08830) or (EC960932_RS23785 or EC960932_RS27955 or EC960932_RS27960)

2. Gamma-Glutamylcysteine Synthetase, EC 6.3.2.2
   ATP + L-cysteine + L-glutamate => ADP + gamma-L-Glutamyl-L-cysteine + proton + hydrogenphosphate  (cytosol)
   Genes: WP_000611787.1 or EC960932_RS08120

3. Glutathione Synthetase, EC 6.3.2.3
   ATP + gamma-L-Glutamyl-L-cysteine + Glycine => ADP + Reduced glutathione + proton + hydrogenphosphate  (cytosol)
   Genes: EC960932_RS06800 or WP_000593272.1

4. Glutathione: 15-HPETE oxidoreductase
   15(S)-HPETE(1-) + 2 Reduced glutathione <=> Oxidized glutathione + Water + (15S)-15-Hydroxy-5,8,11-cis-13-trans-eicosatetraenoate  (cytosol)
   Genes: WP_001154193.1 or EC960932_RS13605

5. glutathione disulfide reductase, EC 1.8.1.7
   2 Reduced glutathione + Nicotinamide adenine dinucleotide phosphate <=> Oxidized glutathione + proton + Nicotinamide adenine dinucleotide phosphate - reduced  (cytosol)
   Genes: EC960932_RS04140

6. Glutathione Peroxidase, EC 1.11.1.9
   2 Reduced glutathione + Hydrogen peroxide => Oxidized glutathione + 2 Water  (cytosol)
   Genes: (EC960932_RS13605 or WP_001154193.1) or (WP_001154193.1 or EC960932_RS13605)

7. Glutathione:poly(4-glutamyl-cysteinyl)glycine 4-glutamylcysteinyltransferase
   (gamma-Glutamylcysteine)n-glycine + Reduced glutathione <=> [Glu(-Cys)]n+1-Gly + Glycine  (cytosol)
   Genes: WP_000595064.1

8. 5-Oxoproline Amidohydrolase (ATP-Hydrolysing) (Ir), EC 3.5.2.9
   5-oxoprolinate + ATP + 2 Water => ADP + L-glutamate + proton + hydrogenphosphate  (cytosol)
   Genes: WP_000105566.1 or EC960932_RS06845

9. (5-Glutamyl)-peptide:amino-acid 5-glutamyltransferase, EC 2.3.2.2
   L-3-Cyanoalanine + L-glutamate + proton <=> gamma-Glutamyl-beta-cyanoalanine + Water  (cytosol)
   Genes: EC960932_RS04535

10. (5-Glutamyl)-peptide:amino-acid 5-glutamyltransferase, EC 2.3.2.2
   L-3-Cyanoalanine + L-glutamate + 2 proton => gamma-Glutamyl-3-aminopropiononitrile + Carbon dioxide + Water  (cytosol)
   Genes: EC960932_RS04535

11. Gamma-glutamyltransferase, EC 2.3.2.2
   L-cysteinylglycine + L-glutamate => Reduced glutathione + Water  (cytosol)
   Genes: EC960932_RS04535

12. trypanothione:hydroperoxide oxidoreductase
   N1,N8-Bis(glutathionyl)spermidine + Hydroperoxide <=> Water + ROH + Trypanothione disulfide  (cytosol)
   Genes: WP_000152320.1 or WP_001068682.1

Subsystem: Glutathione metabolism